AGORA2 Escherichia coli EC4100B: Alanine and aspartate metabolism
Organism: Escherichia coli EC4100B
12 reactions and 19 genes.

1. Alanine Racemase (ALAR), EC 5.1.1.1
   L-alanine <-> D-alanine  (cytosol)
   Genes: 945434.3.2418.peg or 945434.3.3351.peg

2. D-alanine--D-alanine ligase (EC 6.3.2.4) (ALAALA)
   2 D-alanine + ATP -> ADP + D-Alanyl-D-alanine + H+ + phosphate  (cytosol)

3. D-Amino acid dehydrogenase (DAAD), EC 1.4.99.1
   D-alanine + FAD + H2O -> FADH2 + Ammonium + Pyruvate  (cytosol)
   Genes: WP_001266908.1 or ECOL_RS07960

4. N-Acetyl-L-Aspartate Amidohydrolase (NACASPAH), EC 3.5.1.15
   N-acetyl-L-aspartate(2-) + H2O -> Acetate + L-aspartate  (cytosol)
   Genes: ECOL_RS00745

5. Argininosuccinate Synthase (ARGSS), EC 6.3.4.5
   L-aspartate + ATP + L-citrulline -> AMP + N(omega)-(L-Arginino)succinate + H+ + Diphosphate  (cytosol)
   Genes: 945434.3.731_23.peg or 945434.3.732_23.peg

6. Argininosuccinate Lyase (ARGSL), EC 4.3.2.1
   N(omega)-(L-Arginino)succinate <-> L-arginine + Fumarate  (cytosol)
   Genes: 945434.3.1137_26.peg or 945434.3.1762_25.peg

7. Asparagine Synthase (Glutamine-Hydrolysing) (ASNS1), EC 6.3.5.4
   L-aspartate + ATP + L-glutamine + H2O -> AMP + L-asparagine + L-glutamate + H+ + Diphosphate  (cytosol)
   Genes: 945434.3.4591_11.peg

8. L Aspartate ammonia ligase ADP forming (ASPNH4L)
   L-aspartate + ATP + Ammonium <-> ADP + L-asparagine + H+ + phosphate  (cytosol)
   Genes: ECOL_RS20435

9. L-Asparagine Amidohydrolase / Cyanoamino Acid Metabolism / Nitrogen Metabolism Ec:3.5.1.1 Ec:3.5.1.38 (r0127)
   L-asparagine + H2O -> L-aspartate + Ammonium  (cytosol)
   Genes: 945434.3.304_15.peg or 945434.3.4975_16.peg

10. asparagine synthetase (ASNS2), EC 6.3.1.1
   L-aspartate + ATP + Ammonium -> AMP + L-asparagine + H+ + Diphosphate  (cytosol)
   Genes: 945434.3.1279.peg

11. L-aspartase (ASPT), EC 4.3.1.1
   L-aspartate -> Fumarate + Ammonium  (cytosol)
   Genes: ECOL_RS12505 or WP_000069437.1

12. Aspartate Transaminase (ASPTA), EC 2.6.1.1
   2-Oxoglutarate + L-aspartate <-> L-glutamate + Oxaloacetate  (cytosol)
   Genes: 945434.3.2138.peg or 945434.3.3582.peg or 945434.3.383.peg